SRR9220502.asm1 (Gibbons-Lab/2021_microbiome_course_data): Carbohydrates and related molecules
Organism: an organism or community that the file does not name
17 reactions and 13 genes.
The model file names no subsystems; reactions are grouped by the subsystem or pathway that their identifiers have in BiGG, VMH, KEGG or MetaCyc, so a group may be only a fragment of its pathway.

- H2O + NAD+ + Propanal -> 2 H+ + NADH + Propionate (n-C3:0) in the cytosol. Aldehyde dehydrogenase  propanal  NAD, encoded by k141_117_29.
- Aminoacetaldehyde C2H5NO + H2O + NAD+ -> Glycine + 2 H+ + NADH in the cytosol. Aldehyde dehydrogenase  aminoacetaldehyde  NAD, encoded by k141_117_29.
- H2O + NAD+ + Pentanal -> 2 H+ + NADH + Pentanoate in the cytosol. Aldehyde dehydrogenase  pentanal  NAD (EC 1.2.1.19, 1.2.1.24, 1.2.1.3), encoded by k141_117_29.
- H2O + Hexanal + NAD+ -> 2 H+ + Hexanoate (n-C6:0) + NADH in the cytosol. Aldehyde dehydrogenase  hexanal  NAD (EC 1.2.1.3, 1.2.1.36, 1.2.1.48, 1.2.1.5), encoded by k141_117_29.
- Cellobiose + H2O -> 2 D-Glucose in the extracellular space. Beta glucosidase  cellobiose (EC 3.2.1.21, 3.2.1.74), encoded by k141_35_254 or k141_35_455.
- H2O + Alpha Methyl D glucoside -> D-Glucose + Methanol in the extracellular space. Beta glucosidase  methyl alpha D glucoside (EC 3.2.1.21), encoded by k141_35_455.
- H2O + Beta Methylglucoside -> D-Glucose + Methanol in the extracellular space. Beta glucosidase (EC 3.2.1.21), encoded by k141_35_455.
- D Galactarate -> 5 Dehydro 4 deoxy D glucarate + H2O in the cytosol. Galactarate dehydratase (EC 4.2.1.42), encoded by k141_35_4.
- 5 Dehydro 4 deoxy D glucarate -> 2 Hydroxy 3 oxopropanoate + Pyruvate in the cytosol. 5 dehydro 4 deoxyglucarate aldolase (EC 4.1.2.20), no gene assigned.
- (R)-Glycerate + NAD+ <-> 2 Hydroxy 3 oxopropanoate + H+ + NADH in the cytosol. 2 hydroxy 3 oxopropionate reductase  NAD (EC 1.1.1.60), encoded by k141_35_7.
- D-Glucarate -> 5 Dehydro 4 deoxy D glucarate + H2O in the cytosol. Glucarate dehydratase (EC 4.2.1.40), encoded by k141_35_381.
- 2 Glyoxylate + H+ -> 2 Hydroxy 3 oxopropanoate + CO2 in the cytosol. Glyoxalate carboligase (EC 4.1.1.47), encoded by k141_54_12.
- 2-Inosose + ATP -> ADP + Dihydroxyacetone phosphate + 2 H+ + Malonate semialdehyde in the cytosol. Inositol catabolic reactions  lumped, encoded by k141_112_127 and k141_116_109.
- 2-Methylcitrate <-> Methylisocitrate in the cytosol. Methyl cis aconitase, encoded by k141_117_50.
- Beta D glucose 6 phosphate <-> Beta D Glucose 1 phosphate in the cytosol. B phosphoglucomutase (EC 5.4.2.6), encoded by k141_25_154.
- H2O + Salicin 6-phosphate -> 2 Hydroxymethyl phenol + D-Glucose 6-phosphate in the cytosol. Salicin 6 phosphate glucohydrolase (EC 3.2.1.86), encoded by k141_30_236 or k141_35_254 or (k141_30_236 and k141_35_254).
- H+ + L-tartrate -> CO2 + (R)-Glycerate in the cytosol. Tartrate decarboxylase (EC 4.1.1.73), encoded by k141_30_172.